Purine metabolism - Bacillus cereus FRI-35
KEGG pathway bcer00230
Organism: Bacillus cereus FRI-35 (Prokaryotes > Bacteria > Bacilli > Bacillus)
Genes are placed on KEGG's reference pathway by orthology. The organism may not use every step.
Class: Metabolism > Nucleotide metabolism

## De novo purine biosynthesis, PRPP + glutamine => IMP (module M00048, complete in this genome)
(1) 5-Phospho-alpha-D-ribose 1-diphosphate + L-Glutamine => 5-Phosphoribosylamine. 5-Phosphoribosylamine + Diphosphate + L-Glutamate <=> L-Glutamine + 5-Phospho-alpha-D-ribose 1-diphosphate + H2O (R01072, EC 2.4.2.14). Catalysed by amidophosphoribosyltransferase: BCK_06430.
(2) 5-Phosphoribosylamine => 5'-Phosphoribosylglycinamide. ATP + 5-Phosphoribosylamine + Glycine <=> ADP + Orthophosphate + 5'-Phosphoribosylglycinamide (R04144, EC 6.3.4.13). Catalysed by phosphoribosylamine---glycine ligase: BCK_06410.
(3) 5'-Phosphoribosylglycinamide => 5'-Phosphoribosyl-N-formylglycinamide. 10-Formyltetrahydrofolate + 5'-Phosphoribosylglycinamide <=> Tetrahydrofolate + 5'-Phosphoribosyl-N-formylglycinamide (R04325, EC 2.1.2.2). Catalysed by phosphoribosylglycinamide formyltransferase 1: purN (BCK_06420).
(4) 5'-Phosphoribosyl-N-formylglycinamide => 2-(Formamido)-N1-(5'-phosphoribosyl)acetamidine. ATP + 5'-Phosphoribosyl-N-formylglycinamide + L-Glutamine + H2O <=> ADP + Orthophosphate + 2-(Formamido)-N1-(5'-phosphoribosyl)acetamidine + L-Glutamate (R04463, EC 6.3.5.3). Catalysed by phosphoribosylformylglycinamidine synthase subunit PurS: BCK_06445; phosphoribosylformylglycinamidine synthase subunit PurQ / glutaminase: BCK_06440; phosphoribosylformylglycinamidine synthase subunit PurL: BCK_06435.
(5) 2-(Formamido)-N1-(5'-phosphoribosyl)acetamidine => Aminoimidazole ribotide. ATP + 2-(Formamido)-N1-(5'-phosphoribosyl)acetamidine <=> ADP + Orthophosphate + Aminoimidazole ribotide (R04208, EC 6.3.3.1). Catalysed by phosphoribosylformylglycinamidine cyclo-ligase: BCK_06425.
(6) Aminoimidazole ribotide => 5-Carboxyamino-1-(5-phospho-D-ribosyl)imidazole. ATP + Aminoimidazole ribotide + HCO3- <=> ADP + Orthophosphate + 5-Carboxyamino-1-(5-phospho-D-ribosyl)imidazole (R07404, EC 6.3.4.18). Catalysed by 5-(carboxyamino)imidazole ribonucleotide synthase: BCK_06460.
(7) 5-Carboxyamino-1-(5-phospho-D-ribosyl)imidazole <=> 1-(5-Phospho-D-ribosyl)-5-amino-4-imidazolecarboxylate (R07405, EC 5.4.99.18). Catalysed by 5-(carboxyamino)imidazole ribonucleotide mutase: BCK_06465.
(8) 1-(5-Phospho-D-ribosyl)-5-amino-4-imidazolecarboxylate <=> 1-(5'-Phosphoribosyl)-5-amino-4-(N-succinocarboxamide)-imidazole. ATP + 1-(5-Phospho-D-ribosyl)-5-amino-4-imidazolecarboxylate + L-Aspartate <=> ADP + Orthophosphate + 1-(5'-Phosphoribosyl)-5-amino-4-(N-succinocarboxamide)-imidazole (R04591, EC 6.3.2.6). Catalysed by phosphoribosylaminoimidazole-succinocarboxamide synthase: BCK_06450.
(9) 1-(5'-Phosphoribosyl)-5-amino-4-(N-succinocarboxamide)-imidazole <=> 1-(5'-Phosphoribosyl)-5-amino-4-imidazolecarboxamide. 1-(5'-Phosphoribosyl)-5-amino-4-(N-succinocarboxamide)-imidazole <=> Fumarate + 1-(5'-Phosphoribosyl)-5-amino-4-imidazolecarboxamide (R04559, EC 4.3.2.2). Catalysed by adenylosuccinate lyase: BCK_06455.
(10) 1-(5'-Phosphoribosyl)-5-amino-4-imidazolecarboxamide => 1-(5'-Phosphoribosyl)-5-formamido-4-imidazolecarboxamide. 10-Formyltetrahydrofolate + 1-(5'-Phosphoribosyl)-5-amino-4-imidazolecarboxamide <=> Tetrahydrofolate + 1-(5'-Phosphoribosyl)-5-formamido-4-imidazolecarboxamide (R04560, EC 2.1.2.3). Catalysed by phosphoribosylaminoimidazolecarboxamide formyltransferase / IMP cyclohydrolase: purH (BCK_06415).
(11) 1-(5'-Phosphoribosyl)-5-formamido-4-imidazolecarboxamide <=> IMP. IMP + H2O <=> 1-(5'-Phosphoribosyl)-5-formamido-4-imidazolecarboxamide (R01127, EC 3.5.4.10). Catalysed by phosphoribosylaminoimidazolecarboxamide formyltransferase / IMP cyclohydrolase: purH.

## Guanine ribonucleotide biosynthesis, IMP => GDP,GTP (module M00050, complete in this genome)
(1) IMP => Xanthosine 5'-phosphate. IMP + NAD+ + H2O <=> Xanthosine 5'-phosphate + NADH + H+ (R01130, EC 1.1.1.205). Catalysed by IMP dehydrogenase: BCK_07810.
(2) Xanthosine 5'-phosphate => GMP. ATP + Xanthosine 5'-phosphate + Ammonia <=> AMP + Diphosphate + GMP (R01230, EC 6.3.5.2). Catalysed by GMP synthase (glutamine-hydrolysing): guaA (BCK_06565). Alternatively: ATP + Xanthosine 5'-phosphate + L-Glutamine + H2O <=> AMP + Diphosphate + GMP + L-Glutamate (R01231, EC 6.3.5.2). Catalysed by GMP synthase (glutamine-hydrolysing): guaA.
(3) GMP <=> GDP. ATP + GMP <=> ADP + GDP (R00332, EC 2.7.4.8). Catalysed by guanylate kinase: gmk (BCK_15890).
(4) GDP <=> GTP. ATP + GDP <=> ADP + GTP (R00330, EC 2.7.4.6). Catalysed by nucleoside-diphosphate kinase: ndk (BCK_00800).

## Adenine ribonucleotide biosynthesis, IMP => ADP,ATP (module M00049, complete in this genome)
(1) IMP => N6-(1,2-Dicarboxyethyl)-AMP. GTP + IMP + L-Aspartate <=> GDP + Orthophosphate + N6-(1,2-Dicarboxyethyl)-AMP (R01135, EC 6.3.4.4). Catalysed by adenylosuccinate synthase: BCK_07955.
(2) N6-(1,2-Dicarboxyethyl)-AMP => AMP. N6-(1,2-Dicarboxyethyl)-AMP <=> Fumarate + AMP (R01083, EC 4.3.2.2). Catalysed by adenylosuccinate lyase: BCK_06455.
(3) AMP <=> ADP. ATP + AMP <=> 2 ADP (R00127, EC 2.7.4.3). Catalysed by adenylate kinase: adk (BCK_07215).
(4) ADP <=> ATP. ATP + NDP <=> ADP + Nucleoside triphosphate (R00331, EC 2.7.4.6). Catalysed by nucleoside-diphosphate kinase: ndk.

## Deoxyribonucleotide biosynthesis, ADP/GDP/CDP/UDP => dATP/dGTP/dCTP/dUTP (module M00053, complete in this genome)
(1) ADP => dADP. dADP + Thioredoxin disulfide + H2O <=> Thioredoxin + ADP (R02017, EC 1.17.4.1). Catalysed by ribonucleoside-diphosphate reductase alpha chain: BCK_01620, BCK_01625; ribonucleoside-diphosphate reductase beta chain: nrdF (BCK_01615).
(2) dADP <=> dATP. ATP + dADP <=> ADP + dATP (R01137, EC 2.7.4.6). Catalysed by nucleoside-diphosphate kinase: ndk.
(3) New starting compound: GDP => dGDP. dGDP + Thioredoxin disulfide + H2O <=> GDP + Thioredoxin (R02019, EC 1.17.4.1). Catalysed by ribonucleoside-diphosphate reductase alpha chain: BCK_01620, BCK_01625; ribonucleoside-diphosphate reductase beta chain: nrdF.
(4) dGDP <=> dGTP. ATP + dGDP <=> ADP + dGTP (R01857, EC 2.7.4.6). Catalysed by nucleoside-diphosphate kinase: ndk.
(5) New starting compound: CDP => dCDP. dCDP + Thioredoxin disulfide + H2O <=> Thioredoxin + CDP (R02024, EC 1.17.4.1). Catalysed by ribonucleoside-diphosphate reductase alpha chain: BCK_01620, BCK_01625; ribonucleoside-diphosphate reductase beta chain: nrdF.
(6) dCDP => dCTP. ATP + dCDP <=> ADP + dCTP (R02326, EC 2.7.4.6). Catalysed by nucleoside-diphosphate kinase: ndk.
(7) New starting compound: UDP => dUDP. dUDP + Thioredoxin disulfide + H2O <=> Thioredoxin + UDP (R02018, EC 1.17.4.1). Catalysed by ribonucleoside-diphosphate reductase alpha chain: BCK_01620, BCK_01625; ribonucleoside-diphosphate reductase beta chain: nrdF.
(8) dUDP => dUTP. ATP + dUDP <=> ADP + dUTP (R02331, EC 2.7.4.6). Catalysed by nucleoside-diphosphate kinase: ndk.

## Adenine ribonucleotide degradation, AMP => Urate (module M00958, partly present)
(1) AMP => IMP. Reaction R00181. No gene is listed for this step.
(2) IMP => Inosine. IMP + H2O <=> Inosine + Orthophosphate (R01126, EC 3.1.3.5). Catalysed by 5'-nucleotidase: BCK_14690, BCK_22245; 5'-nucleotidase / UDP-sugar diphosphatase: BCK_19310.
(3) From the substrate of step 1: AMP => Adenosine. AMP + H2O <=> Adenosine + Orthophosphate (R00183, EC 3.1.3.5). Catalysed by 5'-nucleotidase: BCK_14690, BCK_22245; 5'-nucleotidase / UDP-sugar diphosphatase: BCK_19310.
(4) Adenosine => Inosine. Adenosine + H2O <=> Inosine + Ammonia (R01560, EC 3.5.4.4). Catalysed by purine-nucleoside/S-methyl-5'-thioadenosine phosphorylase / adenosine deaminase: BCK_15730.
(5) Inosine <=> Hypoxanthine. Inosine + Orthophosphate <=> Hypoxanthine + alpha-D-Ribose 1-phosphate (R01863, EC 2.4.2.1). Catalysed by purine-nucleoside phosphorylase: BCK_14760; purine-nucleoside phosphorylase: deoD (BCK_01060); purine-nucleoside/S-methyl-5'-thioadenosine phosphorylase / adenosine deaminase: BCK_15730.
(6) Hypoxanthine => Xanthine. Reaction R01768 or R01769. No gene is listed for this step.
(7) Xanthine => Urate. Reaction R02103 or R02107. No gene is listed for this step.

## Guanine ribonucleotide degradation, GMP => Urate (module M00959, partly present)
(1) GMP => Guanosine. GMP + H2O <=> Guanosine + Orthophosphate (R01227, EC 3.1.3.5). Catalysed by 5'-nucleotidase: BCK_14690, BCK_22245; 5'-nucleotidase / UDP-sugar diphosphatase: BCK_19310.
(2) Guanosine <=> Guanine. Guanosine + Orthophosphate <=> Guanine + alpha-D-Ribose 1-phosphate (R02147, EC 2.4.2.1). Catalysed by purine-nucleoside phosphorylase: BCK_14760; purine-nucleoside phosphorylase: deoD; purine-nucleoside/S-methyl-5'-thioadenosine phosphorylase / adenosine deaminase: BCK_15730.
(3) Guanine => Xanthine. Reaction R01676. No gene is listed for this step.
(4) Xanthine => Urate. Reaction R02103 or R02107. No gene is listed for this step.

## Further reactions
- D-Ribose 5-phosphate => 5-Phospho-alpha-D-ribose 1-diphosphate. ATP + D-Ribose 5-phosphate <=> AMP + 5-Phospho-alpha-D-ribose 1-diphosphate (R01049, EC 2.7.6.1). Catalysed by ribose-phosphate pyrophosphokinase: BCK_07625.
- 1-(5'-Phosphoribosyl)-5-amino-4-imidazolecarboxamide <=> 5-Amino-4-imidazolecarboxyamide. 1-(5'-Phosphoribosyl)-5-amino-4-imidazolecarboxamide + Diphosphate <=> 5-Amino-4-imidazolecarboxyamide + 5-Phospho-alpha-D-ribose 1-diphosphate (R04378, EC 2.4.2.7). Catalysed by adenine phosphoribosyltransferase: BCK_13150.
- Hypoxanthine => IMP. IMP + Diphosphate <=> Hypoxanthine + 5-Phospho-alpha-D-ribose 1-diphosphate (R01132, EC 2.4.2.8). Catalysed by hypoxanthine phosphoribosyltransferase: BCK_07555, BCK_11045.
- Adenine <=> Deoxyadenosine. Deoxyadenosine + Orthophosphate <=> Adenine + 2-Deoxy-D-ribose 1-phosphate (R02557, EC 2.4.2.1). Catalysed by purine-nucleoside phosphorylase: BCK_14760; purine-nucleoside phosphorylase: deoD.
- Deoxyadenosine => dAMP. ATP + Deoxyadenosine <=> ADP + dAMP (R02089, EC 2.7.1.76). Catalysed by deoxyadenosine/deoxycytidine kinase: BCK_07780.
- dAMP <=> dADP. ATP + dAMP <=> ADP + dADP (R01547, EC 2.7.4.3). Catalysed by adenylate kinase: adk.
- dAMP <=> Deoxyadenosine. dAMP + H2O <=> Deoxyadenosine + Orthophosphate (R02088, EC 3.1.3.5). Catalysed by 5'-nucleotidase: BCK_14690, BCK_22245; 5'-nucleotidase / UDP-sugar diphosphatase: BCK_19310.
- Deoxyinosine <=> Hypoxanthine. Deoxyinosine + Orthophosphate <=> Hypoxanthine + 2-Deoxy-D-ribose 1-phosphate (R02748, EC 2.4.2.1). Catalysed by purine-nucleoside phosphorylase: BCK_14760; purine-nucleoside phosphorylase: deoD.
- AMP <=> Adenine. AMP + Diphosphate <=> Adenine + 5-Phospho-alpha-D-ribose 1-diphosphate (R00190, EC 2.4.2.7). Catalysed by adenine phosphoribosyltransferase: BCK_13150.
- Inosine => Hypoxanthine. Inosine + H2O <=> Hypoxanthine + D-Ribose (R01770, EC 3.2.2.1). Catalysed by purine nucleosidase: BCK_09730, BCK_17505, BCK_20430.
- Adenosine => Adenine. Adenosine + H2O <=> Adenine + D-Ribose (R01245, EC 3.2.2.1). Catalysed by purine nucleosidase: BCK_09730, BCK_17505, BCK_20430.
- Adenosine <=> Adenine. Adenosine + Orthophosphate <=> Adenine + alpha-D-Ribose 1-phosphate (R01561, EC 2.4.2.1). Catalysed by purine-nucleoside phosphorylase: BCK_14760; purine-nucleoside phosphorylase: deoD; purine-nucleoside/S-methyl-5'-thioadenosine phosphorylase / adenosine deaminase: BCK_15730.
- Xanthine => Xanthosine 5'-phosphate. Xanthosine 5'-phosphate + Diphosphate <=> Xanthine + 5-Phospho-alpha-D-ribose 1-diphosphate (R02142, EC 2.4.2.22, 2.4.2.8). Catalysed by hypoxanthine phosphoribosyltransferase: BCK_07555, BCK_11045; xanthine phosphoribosyltransferase: BCK_00540.
- Xanthosine 5'-phosphate => Xanthosine. Xanthosine 5'-phosphate + H2O <=> Xanthosine + Orthophosphate (R02719, EC 3.1.3.5). Catalysed by 5'-nucleotidase: BCK_14690, BCK_22245; 5'-nucleotidase / UDP-sugar diphosphatase: BCK_19310.
- Xanthosine => Xanthine. Xanthosine + H2O <=> Xanthine + D-Ribose (R02143, EC 3.2.2.1). Catalysed by purine nucleosidase: BCK_09730, BCK_17505, BCK_20430.
- Xanthosine <=> Xanthine. Xanthosine + Orthophosphate <=> Xanthine + alpha-D-Ribose 1-phosphate (R02297, EC 2.4.2.1). Catalysed by purine-nucleoside phosphorylase: BCK_14760; purine-nucleoside phosphorylase: deoD.
- Urea => HCO3- + Ammonia. Urea + 2 H2O <=> HCO3- + 2 Ammonia (R13420, EC 3.5.1.5). Catalysed by urease subunit alpha: ureC (BCK_17040); urease subunit beta: ureB (BCK_17035); urease subunit gamma: BCK_17030.
- Carbamoyl phosphate => HCO3- + Ammonia. ATP + Ammonia + HCO3- <=> ADP + Carbamoyl phosphate + H2O (R00150, EC 2.7.2.2). Catalysed by carbamate kinase: BCK_06005.
- P1,P4-Bis(5'-adenosyl)tetraphosphate => ADP. P1,P4-Bis(5'-adenosyl)tetraphosphate + H2O <=> 2 ADP (R00125, EC 3.6.1.41). Catalysed by bis(5'-nucleosyl)-tetraphosphatase (symmetrical): BCK_13525.
- ATP => dATP. ATP + Formate <=> dATP + CO2 + H2O (R11634, EC 1.1.98.6). Catalysed by ribonucleoside-triphosphate reductase (formate): BCK_17235.
- GMP => IMP. IMP + Ammonia + NADP+ <=> GMP + NADPH + H+ (R01134, EC 1.7.1.7). Catalysed by GMP reductase: BCK_08060.
- Guanosine => Guanine. Guanosine + H2O <=> Guanine + D-Ribose (R01677, EC 3.2.2.1). Catalysed by purine nucleosidase: BCK_09730, BCK_17505, BCK_20430.
- Guanine => GMP. GMP + Diphosphate <=> Guanine + 5-Phospho-alpha-D-ribose 1-diphosphate (R01229, EC 2.4.2.22, 2.4.2.8). Catalysed by hypoxanthine phosphoribosyltransferase: BCK_07555, BCK_11045; xanthine phosphoribosyltransferase: BCK_00540.
- dGTP => dGMP. dGTP + H2O <=> dGMP + Diphosphate (R01855, EC 3.6.1.-). Catalysed by XTP/dITP diphosphohydrolase: BCK_12775.
- dGMP <=> Deoxyguanosine. dGMP + H2O <=> Deoxyguanosine + Orthophosphate (R01968, EC 3.1.3.5). Catalysed by 5'-nucleotidase: BCK_14690, BCK_22245; 5'-nucleotidase / UDP-sugar diphosphatase: BCK_19310.
- Deoxyguanosine <=> dGMP. ATP + Deoxyguanosine <=> ADP + dGMP (R01967, EC 2.7.1.113). Catalysed by deoxyguanosine kinase: BCK_07775.
- dGMP <=> dGDP. ATP + dGMP <=> ADP + dGDP (R02090, EC 2.7.4.8). Catalysed by guanylate kinase: gmk.
- N6-Succino-2-amino-2'-deoxyadenylate => dZMP. N6-Succino-2-amino-2'-deoxyadenylate <=> dZMP + Fumarate (R12851, EC 4.3.2.2). Catalysed by adenylosuccinate lyase: BCK_06455.
- dZMP => dZDP. dZMP + ATP <=> dZDP + ADP (R12852, EC 2.7.4.8). Catalysed by guanylate kinase: gmk.
- dZDP => dZTP. dZDP + ATP <=> dZTP + ADP (R12853, EC 2.7.4.6). Catalysed by nucleoside-diphosphate kinase: ndk.
- Deoxyguanosine <=> Guanine. Deoxyguanosine + Orthophosphate <=> Guanine + 2-Deoxy-D-ribose 1-phosphate (R01969, EC 2.4.2.1). Catalysed by purine-nucleoside phosphorylase: BCK_14760; purine-nucleoside phosphorylase: deoD.
- GTP => Guanosine 3'-diphosphate 5'-triphosphate. ATP + GTP <=> AMP + Guanosine 3'-diphosphate 5'-triphosphate (R00429, EC 2.7.6.5). Catalysed by GTP diphosphokinase / guanosine-3',5'-bis(diphosphate) 3'-diphosphatase: BCK_13155; GTP pyrophosphokinase: BCK_02345, BCK_13465.
- Guanosine 3'-diphosphate 5'-triphosphate <=> Guanosine 3',5'-bis(diphosphate). Guanosine 3'-diphosphate 5'-triphosphate + H2O <=> Guanosine 3',5'-bis(diphosphate) + Orthophosphate (R03409, EC 3.6.1.11, 3.6.1.40). Catalysed by exopolyphosphatase / guanosine-5'-triphosphate,3'-diphosphate pyrophosphatase: BCK_15240.
- Guanosine 3',5'-bis(diphosphate) <=> GDP. Guanosine 3',5'-bis(diphosphate) + H2O <=> GDP + Diphosphate (R00336, EC 3.1.7.2). Catalysed by GTP diphosphokinase / guanosine-3',5'-bis(diphosphate) 3'-diphosphatase: BCK_13155.
- GTP => dGTP. GTP + Formate <=> dGTP + CO2 + H2O (R11633, EC 1.1.98.6). Catalysed by ribonucleoside-triphosphate reductase (formate): BCK_17235.
- ITP => IDP. ITP + H2O <=> IDP + Orthophosphate (R00719, EC 3.6.1.73). Catalysed by inosine/xanthosine triphosphatase: BCK_11705.
- IDP <=> ITP. ATP + IDP <=> ADP + ITP (R00722, EC 2.7.4.6). Catalysed by nucleoside-diphosphate kinase: ndk.
- ITP => IMP. ITP + H2O <=> IMP + Diphosphate (R00720, EC 3.6.1.66). Catalysed by XTP/dITP diphosphohydrolase: BCK_12775.
- ADP-ribose => D-Ribose 5-phosphate. ADP-ribose + H2O <=> AMP + D-Ribose 5-phosphate (R01054, EC 3.6.1.13, 3.6.1.-). Catalysed by ADP-ribose diphosphatase: BCK_14720.
- alpha-D-Ribose 1-phosphate <=> D-Ribose 5-phosphate (R01057, EC 5.4.2.2, 5.4.2.7). Catalysed by phosphoglucomutase: BCK_10650; phosphopentomutase: BCK_14755.
- XTP => Xanthosine 5'-phosphate. XTP + H2O <=> Xanthosine 5'-phosphate + Diphosphate (R02720, EC 3.6.1.66). Catalysed by XTP/dITP diphosphohydrolase: BCK_12775.
- dIDP <=> dITP. ATP + dIDP <=> ADP + dITP (R03530, EC 2.7.4.6). Catalysed by nucleoside-diphosphate kinase: ndk.
- dITP => 2'-Deoxyinosine 5'-phosphate. dITP + H2O <=> 2'-Deoxyinosine 5'-phosphate + Diphosphate (R03531, EC 3.6.1.66). Catalysed by XTP/dITP diphosphohydrolase: BCK_12775.
- 2',3'-Cyclic AMP => 3'-AMP. 2',3'-Cyclic AMP + H2O <=> 3'-AMP (R03537, EC 3.1.4.16). Catalysed by 2',3'-cyclic-nucleotide 2'-phosphodiesterase / 3'-nucleotidase: BCK_14580, BCK_16760; 2',3'-cyclic-nucleotide 2'-phosphodiesterase: BCK_16355.
- 3'-AMP => Adenosine. 3'-AMP + H2O <=> Adenosine + Orthophosphate (R01562, EC 3.1.3.6). Catalysed by 2',3'-cyclic-nucleotide 2'-phosphodiesterase / 3'-nucleotidase: BCK_14580, BCK_16760.
- 2',3'-Cyclic GMP => Guanosine 3'-phosphate. 2',3'-Cyclic GMP + H2O <=> Guanosine 3'-phosphate (R05135, EC 3.1.4.16). Catalysed by 2',3'-cyclic-nucleotide 2'-phosphodiesterase / 3'-nucleotidase: BCK_14580, BCK_16760; 2',3'-cyclic-nucleotide 2'-phosphodiesterase: BCK_16355.
- Guanosine 3'-phosphate => Guanosine. Guanosine 3'-phosphate + H2O <=> Guanosine + Orthophosphate (R02148, EC 3.1.3.6). Catalysed by 2',3'-cyclic-nucleotide 2'-phosphodiesterase / 3'-nucleotidase: BCK_14580, BCK_16760.
- Sulfate => Adenylyl sulfate. ATP + Sulfate <=> Diphosphate + Adenylyl sulfate (R00529, EC 2.7.7.4). Catalysed by sulfate adenylyltransferase: sat (BCK_01265).
- Adenylyl sulfate => 3'-Phosphoadenylyl sulfate. ATP + Adenylyl sulfate <=> ADP + 3'-Phosphoadenylyl sulfate (R00509, EC 2.7.1.25). Catalysed by adenylylsulfate kinase: BCK_01260.

## Modules complete in this genome
- De novo purine biosynthesis, PRPP + glutamine => IMP (M00048)
- Adenine ribonucleotide biosynthesis, IMP => ADP,ATP (M00049)
- Guanine ribonucleotide biosynthesis, IMP => GDP,GTP (M00050)
- Deoxyribonucleotide biosynthesis, ADP/GDP/CDP/UDP => dATP/dGTP/dCTP/dUTP (M00053)
- PRPP biosynthesis, ribose-5P => PRPP (M00005)
